# Degradation of aromatic compounds - Bradyrhizobium roseum
KEGG pathway bros01220
Organism: Bradyrhizobium roseum (Prokaryotes > Bacteria > Alphaproteobacteria > Bradyrhizobium)
The steps and any description are KEGG's general ones. This genome's genes are matched to them by orthology.
Only part of this genome's gene assignments is listed here.
Class: Pathway map

Microorganisms are known to be capable of degrading diverse chemical substances including man-made chemicals in the environment that are mostly aromatic compounds. This diagram illustrates combination patterns of reaction modules for biodegradation of aromatic compounds, consisting of three main types of ring dihydroxylation modules, followed by meta- or ortho-cleavage modules, together with an optional preprocessing module for converting methyl group to carboxyl group on the aromatic ring.

[Homoprotocatechuate degradation, homoprotocatechuate => 2-oxohept-3-enedioate (module M00533, partly present)]
1) 3,4-Dihydroxyphenylacetate => 2-Hydroxy-5-carboxymethylmuconate semialdehyde. 3,4-Dihydroxyphenylacetate + Oxygen <=> 2-Hydroxy-5-carboxymethylmuconate semialdehyde (R03303, EC 1.13.11.15). Catalysed by 3,4-dihydroxyphenylacetate 2,3-dioxygenase: hpaD (QUH67_09375).
2) 2-Hydroxy-5-carboxymethylmuconate semialdehyde => 5-Carboxymethyl-2-hydroxymuconate. 2-Hydroxy-5-carboxymethylmuconate semialdehyde + NAD+ + H2O <=> 5-Carboxymethyl-2-hydroxymuconate + NADH + H+ (R04418, EC 1.2.1.60). Catalysed by 5-carboxymethyl-2-hydroxymuconic-semialdehyde dehydrogenase: hpaE (QUH67_11805).
3) 5-Carboxymethyl-2-hydroxymuconate <=> 5-Carboxy-2-oxohept-3-enedioate (R04379, EC 5.3.3.10). Catalysed by 5-carboxymethyl-2-hydroxymuconate isomerase: QUH67_11810.
4) 5-Carboxy-2-oxohept-3-enedioate => 2-Hydroxyhepta-2,4-dienedioate. Reaction R04380.
5) 2-Hydroxyhepta-2,4-dienedioate => 2-Oxohept-3-enedioate. Reaction R04134.

[Further reactions]
  trans-Cinnamate => cis-3-(3-Carboxyethenyl)-3,5-cyclohexadiene-1,2-diol. trans-Cinnamate + Oxygen + NADH + H+ <=> cis-3-(3-Carboxyethenyl)-3,5-cyclohexadiene-1,2-diol + NAD+ (R06783, EC 1.14.12.19). Catalysed by 3-phenylpropionate/trans-cinnamate dioxygenase ferredoxin reductase component: QUH67_26535.
  3,4-Dihydroxybenzoate => 3-Carboxy-cis,cis-muconate. 3,4-Dihydroxybenzoate + Oxygen <=> 3-Carboxy-cis,cis-muconate (R01631, EC 1.13.11.3). Catalysed by protocatechuate 3,4-dioxygenase, alpha subunit: pcaG (QUH67_34015); protocatechuate 3,4-dioxygenase, beta subunit: pcaH (QUH67_34020).
  3-Carboxy-cis,cis-muconate => 2-Carboxy-2,5-dihydro-5-oxofuran-2-acetate. 2-Carboxy-2,5-dihydro-5-oxofuran-2-acetate <=> 3-Carboxy-cis,cis-muconate (R03307, EC 5.5.1.2). Catalysed by 3-carboxy-cis,cis-muconate cycloisomerase: pcaB (QUH67_17320), QUH67_24270.
  2-Carboxy-2,5-dihydro-5-oxofuran-2-acetate => 2-Oxo-2,3-dihydrofuran-5-acetate. 2-Carboxy-2,5-dihydro-5-oxofuran-2-acetate <=> 2-Oxo-2,3-dihydrofuran-5-acetate + CO2 (R03470, EC 4.1.1.44). Catalysed by 4-carboxymuconolactone decarboxylase: QUH67_13605, QUH67_13650, QUH67_24280, QUH67_33880.
  4-Hydroxybenzoate => 3,4-Dihydroxybenzoate. 4-Hydroxybenzoate + Oxygen + NADPH + H+ <=> 3,4-Dihydroxybenzoate + NADP+ + H2O (R01298, EC 1.14.13.2). Catalysed by p-hydroxybenzoate 3-monooxygenase: pobA (QUH67_04200).
  epsilon-Caprolactone => 6-Hydroxyhexanoic acid. epsilon-Caprolactone + H2O <=> 6-Hydroxyhexanoic acid (R03751, EC 3.1.1.17). Catalysed by gluconolactonase: QUH67_07515, QUH67_08240, QUH67_26555, QUH67_28735.
  4-Hydroxyphenylacetate => 3,4-Dihydroxyphenylacetate. 4-Hydroxyphenylacetate + Oxygen + NADH + H+ <=> 3,4-Dihydroxyphenylacetate + NAD+ + H2O (R02698, EC 1.14.14.9). Catalysed by 4-hydroxyphenylacetate 3-monooxygenase: QUH67_22440.
  2-Chloromaleylacetate => 2-Maleylacetate. 2-Chloromaleylacetate + NADH <=> 2-Maleylacetate + NAD+ + Cl- (R05355, EC 1.3.1.32). Catalysed by maleylacetate reductase: QUH67_02880.
  Phenylpropanoate => cis-3-(Carboxy-ethyl)-3,5-cyclo-hexadiene-1,2-diol. Phenylpropanoate + Oxygen + NADH + H+ <=> cis-3-(Carboxy-ethyl)-3,5-cyclo-hexadiene-1,2-diol + NAD+ (R06782, EC 1.14.12.19). Catalysed by 3-phenylpropionate/trans-cinnamate dioxygenase ferredoxin reductase component: QUH67_26535.
  1-Hydroxymethylnaphthalene => 1-Naphthaldehyde. 1-Hydroxymethylnaphthalene + NAD+ <=> 1-Naphthaldehyde + NADH + H+ (R06917, EC 1.1.1.1). Catalysed by alcohol dehydrogenase: QUH67_26685; S-(hydroxymethyl)glutathione dehydrogenase / alcohol dehydrogenase: QUH67_13120, QUH67_14475, QUH67_31975; alcohol dehydrogenase, propanol-preferring: QUH67_17890, QUH67_20080, QUH67_26685.
  (2-Naphthyl)methanol => 2-Naphthaldehyde. (2-Naphthyl)methanol + NAD+ <=> 2-Naphthaldehyde + NADH + H+ (R06927, EC 1.1.1.1). Catalysed by alcohol dehydrogenase: QUH67_26685; S-(hydroxymethyl)glutathione dehydrogenase / alcohol dehydrogenase: QUH67_13120, QUH67_14475, QUH67_31975; alcohol dehydrogenase, propanol-preferring: QUH67_17890, QUH67_20080, QUH67_26685.
  2-Bromomaleylacetate => 2-Maleylacetate. 2-Bromomaleylacetate + NADH + H+ <=> 2-Maleylacetate + NAD+ + Bromide (R07781, EC 1.3.1.32). Catalysed by maleylacetate reductase: QUH67_02880.
